Glyoxylate Metabolism in Pseudomonas putida KT2440
Subsystem of CA2 (SystemsBioinformatics/pub-data), a genome-scale metabolic model of Pseudomonas putida KT2440. It holds 4 reactions and 7 genes.
The model file names no subsystems; reactions are grouped by the subsystem or pathway that their identifiers have in BiGG, VMH, KEGG or MetaCyc, so a group may be only a fragment of its pathway.

1. Glyoxalate carboligase (R_GLXCL), EC 4.1.1.47
   H+ + 2 Glyoxylate => CO2 + 2-Hydroxy-3-oxopropanoate  (cytosol)
   Genes: PP_1157 or PP_4297
   Note: BioCyc: META:GLYOCARBOLIG-RXN
BioPath Reaction: RXN00883
MetaNetX (MNX) Equation: MNXR2736
KEGG Reaction: R00013
RHEA: 10136;10137;10138;10139
UniPathway Reaction: UCR00013;UER00831

2. Glycerate kinase (R_GLYCK), EC 2.7.1.31
   ATP + (R)-Glycerate => ADP + H+ + 3-Phospho-D-glycerate  (cytosol)
   Genes: PP_3178
   Note: BioCyc: META:GLY3KIN-RXN
BioPath Reaction: RXN00057
MetaNetX (MNX) Equation: MNXR2756
KEGG Reaction: R01514
RHEA: 23516;23517;23518;23519
UniPathway Reaction: UCR01514;UER00833;UER00917

3. Glycolate dehydrogenase (NAD) (R_GLYCLTDx), EC 1.1.1.79
   H+ + Nicotinamide adenine dinucleotide - reduced + Glyoxylate => Nicotinamide adenine dinucleotide + Glycolate  (cytosol)
   Genes: PP_2533 or PP_2798 or PP_4316 or PP_4589
   Note: BioCyc: META:GLYCOLATE-REDUCTASE-RXN
BioPath Reaction: RXN00110;RXN00522
MetaNetX (MNX) Equation: MNXR2759
RHEA: 18229;18230;18231;18232
KEGG Reaction: R00717

4. Glycolate dehydrogenase (NADP) (R_GLYCLTDy), EC 1.1.1.79
   H+ + Nicotinamide adenine dinucleotide phosphate - reduced + Glyoxylate => Nicotinamide adenine dinucleotide phosphate + Glycolate  (cytosol)
   Genes: PP_2533 or PP_4316 or PP_4589
   Note: BioCyc: META:GLYOXYLATE-REDUCTASE-NADP+-RXN
MetaNetX (MNX) Equation: MNXR2760
RHEA: 10992;10993;10994;10995
KEGG Reaction: R00465

Genes: PP_1157, PP_4297, PP_3178, PP_2533, PP_2798, PP_4316, PP_4589